One subsystem of 2702.299 (emmamglass/Gardnerella-Interactions), a genome-scale metabolic model of Gardnerella vaginalis: 78 reactions and 82 genes.
The model file names no subsystems; reactions are grouped by the subsystem or pathway that their identifiers have in BiGG, VMH, KEGG or MetaCyc, so a group may be only a fragment of its pathway.
Gene identifiers with a prefix, such as mmal:CKJ54_13250, appear to be sequence matches in KEGG and can belong to other species.

reaction | equation | compartment | EC | gene rule | PMID
APS:ATP adenylyltransferase | ATP + APS -> Sulfate + H+ + AppppA | cytosol | 2.7.7.53 | mmal:CKJ54_13250 or dma:DMR_24830 | -
Bis(5'-Nucleosyl)-Tetraphosphatase (Symmetrical) | H2O + AppppA <-> 2 ADP | cytosol | 3.6.1.41 | dno:DNO_1294 or spe:Spro_0722 | -
P1,P4-Bis(5'-Adenosyl)-Tetraphosphate Adenylohydrolase | H2O + AppppA <-> ATP + AMP + H+ | cytosol | 3.6.1.17, 3.6.1.61 | lor:AYI71_15225 | -
ADP:ATP adenylyltransferase | ADP + ATP -> Phosphate + H+ + AppppA | cytosol | 2.7.7.53 | mmal:CKJ54_13250 or dma:DMR_24830 | -
Gtp Diphosphokinase | GTP + ATP <-> AMP + Guanosine 5'-triphosphate,3'-diphosphate + 2 H+ | cytosol | 2.7.6.5 | lre:Lreu_0721 or lre:Lreu_0572 or lai:LAC30SC_07970 or lor:AYI71_05110 | -
Guanosine-5'-Triphosphate,3'-Diphosphate Pyrophosphatase | H2O + Guanosine 5'-triphosphate,3'-diphosphate -> Phosphate + H+ + Guanosine 3',5'-bis(diphosphate) | cytosol | 3.6.1.11, 3.6.1.40 | lrr:N134_01065 or tav:G4V39_10830 or lrt:LRI_1600 or lor:AYI71_04385 | -
Guanosine-3',5'-bis(diphosphate) 3'-pyrophosphohydrolase | H2O + Guanosine 3',5'-bis(diphosphate) -> PPi + GDP | cytosol | 3.1.7.2 | lre:Lreu_0721 | -
2'-Deoxyguanosine 5'-diphosphate:oxidized-thioredoxin | GDP + trdrd <-> dGDP + H2O + trdox | cytosol | 1.17.4.1 | lor:AYI71_04455 or lrt:LRI_1616 or jpo:G7058_09485 | -
dATP:pyruvate O2-phosphotransferase | Phosphoenolpyruvate + H+ + dGDP <-> Pyruvate + dGTP | cytosol | 2.7.1.40 | lre:Lreu_0751 | -
GTP:pyruvate 2-O-phosphotransferase | GDP + Phosphoenolpyruvate + H+ <-> Pyruvate + GTP | cytosol | 2.7.1.40 | lre:Lreu_0751 | -
dATP:pyruvate 2-O-phosphotransferase | Phosphoenolpyruvate + H+ + dADP <-> dATP + Pyruvate | cytosol | 2.7.1.40 | lre:Lreu_0751 | -
Dadp Phosphotransferase | ATP + dADP <-> ADP + dATP | cytosol | 2.7.4.6 | lor:AYI71_00865 | -
2'-Deoxyguanosine 5'-triphosphate diphosphohydrolase | dGTP + H2O -> dGMP + PPi + 2 H+ | cytosol | 3.6.1.-, 3.6.1.19 | mur:EQY75_08890 or lre:Lreu_0542 or ntr:B0W44_04475 or lmu:LBLM1_02595 | -
Dgmp Phosphotransferase | ATP + H+ + dGMP <-> ADP + dGDP | cytosol | 2.7.4.12, 2.7.4.8 | lru:HMPREF0538_20181 or lre:Lreu_1638 | -
Dgdp Phosphotransferase | ATP + dGDP <-> ADP + dGTP | cytosol | 2.7.4.6 | lor:AYI71_00865 | -
dGTP triphosphohydrolase | H2O + dGTP <-> Deoxyguanosine + H+ + Triphosphate | cytosol | 3.1.5.1 | pbk:Back11_21080 | -
2'-Deoxyguanosine 5'-monophosphate phosphohydrolase | H2O + dGMP -> Deoxyguanosine + Phosphate | cytosol | 3.1.3.5 | ibu:IB211_02952c or bana:BARAN1_0251 | -
2'-Deoxyadenosine 5'-diphosphate:oxidized-thioredoxin | ADP + trdrd <-> dADP + H2O + trdox | cytosol | 1.17.4.1 | lor:AYI71_04455 or lrt:LRI_1616 or jpo:G7058_09485 | -
Atp:Damp Phosphotransferase | ATP + H+ + dAMP <-> ADP + dADP | cytosol | 2.7.4.11, 2.7.4.3 | lor:AYI71_00110 | -
3.6.4.9-RXN | H2O + ATP -> ADP + Phosphate + H+ | cytosol | 3.6.1.15, 3.6.1.3, 3.6.1.5 | sbac:BVH56_06790 or cace:CACET_c30910 or bla:BLA_1002 or cmq:B840_02390 or lai:LAC30SC_10565 or elim:B2M23_06105 or mete:tca_01483 or tgr:Tgr7_0441 | -
Urate,Nadh:Oxygen Oxidoreductase (5-Hydroxyisourate Forming) | Urate + NADH + O2 + H+ -> 5-Hydroxyisourate + H2O + NAD | cytosol | 1.14.13.113 | kgy:EHF36_08190 | -
Phosphoribosylaminoimidazole-Succinocarboxamide Synthetase | 5'-Phosphoribosyl-4-carboxy-5-aminoimidazole + ATP + L-Aspartate -> SAICAR + ADP + Phosphate + 2 H+ | cytosol | 6.3.2.6 | lor:AYI71_01530 | -
6-N-(1,2-Dicarboxyethyl)Amp Amp-Lyase | SAICAR <-> Fumarate + AICAR | cytosol | 4.3.2.2 | lor:AYI71_01515 | -
6-N-(1,2-dicarboxyethyl)AMP AMP-lyase | Adenylosuccinate <-> AMP + Fumarate | cytosol | 4.3.2.2 | lor:AYI71_01515 | -
10-Formyltetrahydrofolate:5'-phosphoribosyl-5-amino-4- | 10-Formyltetrahydrofolate + AICAR <-> FAICAR + Tetrahydrofolate | cytosol | 2.1.2.3 | lru:HMPREF0538_21296 | -
Phosphoribosylglycinamide Formyltransferase | 10-Formyltetrahydrofolate + GAR <-> H+ + Tetrahydrofolate + N-Formyl-GAR | cytosol | 2.1.2.2 | lrt:LRI_1814 | -
Phosphoribosylformylglycinamidine Synthase | N-Formyl-GAR + H2O + ATP + L-Glutamine -> 5'-Phosphoribosylformylglycinamidine + ADP + Phosphate + L-Glutamate + H+ | cytosol | 6.3.5.3 | tnr:Thena_1233 or taci:TDSAC_1210 | -
Phosphoribosylformylglycinamidine Cyclo-Ligase | ATP + 5'-Phosphoribosylformylglycinamidine <-> ADP + Phosphate + H+ + AIR | cytosol | 6.3.3.1 | ruk:A4V00_16220 or lor:AYI71_01555 | -
5-Amino-1-(5-Phospho-D-Ribosyl)Imidazole:Carbon-Dioxide Ligase (Adp-Forming) | H2CO3 + AIR + ATP -> 5-phosphoribosyl-5-carboxyaminoimidazole + ADP + Phosphate + 2 H+ | cytosol | 6.3.4.18 | lor:AYI71_01510 or lre:Lreu_1446 | -
IMP 1,2-hydrolase (decyclizing) | FAICAR -> H2O + IMP | cytosol | 2.1.2.3, 3.5.4.10 | lru:HMPREF0538_21296 | -
IMP dehydrogenase | H2O + NAD + IMP <-> NADH + H+ + XMP | cytosol | 1.1.1.205 | lhv:lhe_1873 | -
Gmp Synthetase | XMP + ATP + NH3 -> PPi + AMP + 3 H+ + GMP | cytosol | 6.3.4.1, 6.3.5.2 | lor:AYI71_15485 or alg:AQULUS_20800 | -
Inosine-5'-Phosphate:Nadp+ Oxidoreductase (Aminating) | NADPH + 2 H+ + GMP -> NADP + NH3 + IMP | cytosol | 1.6.6.8, 1.7.1.7 | lor:AYI71_05095 | -
5'-AMP nucleotidase | H2O + IMP <-> Phosphate + Inosine | cytosol | 3.1.3.5, 3.1.3.99 | ibu:IB211_02952c or bana:BARAN1_0251 | -
Inosinase | Inosine + H2O <-> HYXN + beta-D-Ribofuranose | cytosol | 3.2.2.1, 3.2.2.2 | lfe:LAF_1704 | -
Hypoxanthine Phosphoribosyltransferase | PRPP + HYXN -> PPi + H+ + IMP | cytosol | 2.4.2.8 | lor:AYI71_05235 or lru:HMPREF0538_21446 | -
ADENYLOSUCCINATE-SYNTHASE-RXN | GTP + L-Aspartate + IMP -> Adenylosuccinate + Phosphate + GDP + 2 H+ | cytosol | 6.3.4.4 | lor:AYI71_05090 | -
Guanosine ribohydrolase | Guanosine + H2O <-> Guanine + beta-D-Ribofuranose | cytosol | 3.2.2.1 | lfe:LAF_1704 | -
Diphosphate 5-Phospho-Alpha-D-Ribosyltransferase | PRPP + Guanine -> GMP + PPi + H+ | cytosol | 2.4.2.22, 2.4.2.7, 2.4.2.8 | syf:Synpcc7942_2454 or lru:HMPREF0538_20554 or lru:HMPREF0538_21910 or clo:HMPREF0868_1085 or lor:AYI71_05235 or lru:HMPREF0538_21446 | -
Guanylate Kinase | ATP + H+ + GMP <-> ADP + GDP | cytosol | 2.7.4.8 | lru:HMPREF0538_20181 or lre:Lreu_1638 | -
5'-AMP nucleotidase | H2O + GMP <-> Phosphate + Guanosine | cytosol | 3.1.3.5 | ibu:IB211_02952c or bana:BARAN1_0251 | -
Guanine Deaminase | H2O + H+ + Guanine -> NH3 + XAN | cytosol | 3.5.4.3 | lho:LOOC260_107320 | -
RXN0-363 | Xanthosine + H2O <-> D-Ribose + XAN | cytosol | 3.2.2.1, 3.2.2.8 | lfe:LAF_1704 | -
Xmp:Pyrophosphate Phosphoribosyltransferase | PRPP + XAN -> PPi + H+ + XMP | cytosol | 2.4.2.22, 2.4.2.8 | lru:HMPREF0538_20554 or clo:HMPREF0868_1085 or lor:AYI71_05235 or lru:HMPREF0538_21446 | -
GMP synthase | H2O + ATP + L-Glutamine + XMP -> PPi + AMP + L-Glutamate + 3 H+ + GMP | cytosol | 6.3.5.2 | lor:AYI71_15485 or alg:AQULUS_20800 | -
Xanthosine 5'-Phosphate Phosphohydrolase | H2O + XMP -> Phosphate + Xanthosine | cytosol | 3.1.3.5 | ibu:IB211_02952c or bana:BARAN1_0251 | -
N-Ribosyladenine Ribohydrolase | Adenosine + H2O <-> Adenine + beta-D-Ribofuranose | cytosol | 3.2.2.1, 3.2.2.7 | lfe:LAF_1704 | -
ADENPRIBOSYLTRAN-RXN | PRPP + Adenine -> PPi + AMP + H+ | cytosol | 2.4.2.7, 2.4.2.8 | syf:Synpcc7942_2454 or lru:HMPREF0538_21910 or lor:AYI71_05235 or lru:HMPREF0538_21446 | -
Amp Phosphoribohydrolase | H2O + AMP <-> alpha-D-Ribose 5-phosphate + Adenine | cytosol | 3.2.2.4 | hde:HDEF_0153 | -
5-carboxyamino-1-(5-phospho-D-ribosyl)imidazole carboxymutase | 5'-Phosphoribosyl-4-carboxy-5-aminoimidazole -> H+ + 5-phosphoribosyl-5-carboxyaminoimidazole | cytosol | 5.4.99.18 | lor:AYI71_01505 | -
Adenylate Cyclase, Nucleus | ATP -> cAMP + PPi + H+ | cytosol | 4.6.1.1 | lfs:HFV01_24045 or aba:Acid345_2395 or bof:FQV39_14950 or bof:FQV39_14725 or ter:Tery_3412 | -
Adenosine 3',5'-Phosphate 5'-Nucleotidohydrolase, Nucleus | H2O + cAMP -> AMP + H+ | cytosol | 3.1.4.17, 3.1.4.53 | fsy:FsymDg_3445 or ceh:CEW89_15740 | -
Guanylate Cyclase, Nucleus | GTP -> cGMP + PPi + H+ | cytosol | 4.6.1.1, 4.6.1.2 | lfs:HFV01_24045 or aba:Acid345_2395 or bof:FQV39_14950 or bof:FQV39_14725 or ter:Tery_3412 | -
1-(5'-Phosphoribosyl)-5-Amino-4-Imidazolecarboxamide:Pyrophosphate Phosphoribosyltransferase | 5-Amino-4-imidazolecarboxyamide + PRPP -> AICAR + PPi + H+ | cytosol | 2.4.2.7 | syf:Synpcc7942_2454 or lru:HMPREF0538_21910 | -
GTP diphosphohydrolase (diphosphate-forming) | H2O + GTP -> PPi + 2 H+ + GMP | cytosol | 3.6.1.19, 3.6.1.8 | mur:EQY75_08890 or lre:Lreu_0542 or ntr:B0W44_04475 or lmu:LBLM1_02595 | -
Sulfate Adenylyltransferase | PPi + APS -> ATP + Sulfate | cytosol | 2.7.7.4 | dvn:HQ394_03370 or bcee:V568_102001 or rpa:RPA0753 or hhl:Halha_2370 or rpc:RPC_4017 or fer:FNB15_04195 or aol:S58_11700 | -
Adenylylsulfate Kinase | ATP + APS <-> ADP + 3-phosphoadenylylsulfate + H+ | cytosol | 2.7.1.25 | dvn:HQ394_03370 or bcee:V568_102001 or rpa:RPA0753 or hhl:Halha_2370 or rpc:RPC_4017 or fer:FNB15_04195 or aol:S58_11700 | -
ATP:carbamate phosphotransferase | ADP + 2 H+ + Carbamoylphosphate -> ATP + CO2 + NH3 | cytosol | 2.7.2.2 | lrt:LRI_1487 | -
P1,P4-Bis(5'-nucleosyl)-tetraphosphate nucleotidohydrolase | XppppX + H2O -> H+ + XMP + XTP | cytosol | 3.6.1.17 | lor:AYI71_15225 | -
XTP pyrophosphohydrolase | XTP + H2O -> PPi + 2 H+ + XMP | cytosol | 3.6.1.-, 3.6.1.19, 3.6.1.66 | mur:EQY75_08890 or lre:Lreu_0542 or ntr:B0W44_04475 or lmu:LBLM1_02595 | -
Bis(5'-Nucleosyl)-Tetraphosphatase (Asymmetrical) | GppppG + H2O -> GTP + H+ + GMP | cytosol | 3.6.1.17 | lor:AYI71_15225 | -
2',3'-Cyclic GMP 3'-nucleotidohydrolase | 2',3'-Cyclic GMP + H2O <-> Gp + H+ | cytosol | 3.1.4.16 | ibu:IB211_02952c | -
3'-nucleotidase (GMP) | H2O + Gp -> Phosphate + Guanosine | cytosol | 3.1.3.6 | ibu:IB211_02952c | -
2',3'-Cyclic AMP 3'-nucleotidohydrolase | 2',3'-Cyclic AMP + H2O <-> 3'-AMP + H+ | cytosol | 3.1.4.16 | ibu:IB211_02952c | -
3'-Adenosine monophosphate phosphohydrolase | H2O + 3'-AMP -> Phosphate + Adenosine | cytosol | 3.1.3.6 | ibu:IB211_02952c | -
5'-Nucleotidase | H2O + AMP -> Phosphate + Adenosine | cytosol | 3.1.3.5 | ibu:IB211_02952c or bana:BARAN1_0251 | -
ATP:IDP phosphotransferase | IDP + ATP <-> ADP + ITP | cytosol | 2.7.4.6 | lor:AYI71_00865 | -
Inosine 5'-triphosphate pyrophosphohydrolase | ITP + H2O -> IMP + PPi + 2 H+ | cytosol | 3.6.1.-, 3.6.1.19, 3.6.1.8 | mur:EQY75_08890 or lre:Lreu_0542 or ntr:B0W44_04475 or lmu:LBLM1_02595 | -
ATP:ADP phosphatransferase | -> | several | - | lor:AYI71_00865 | - Closed in the default model.
Gdp Phosphotransferase | ATP + GDP <-> ADP + GTP | cytosol | 2.7.4.6 | lor:AYI71_00865 | -
Atp:Didp Phosphotransferase | dIDP + ATP <-> dITP + ADP | cytosol | 2.7.4.6 | lor:AYI71_00865 | -
2'-Deoxyinosine-5'-triphosphate pyrophosphohydrolase | dITP + H2O -> dIMP + PPi + 2 H+ | cytosol | 3.6.1.-, 3.6.1.19 | mur:EQY75_08890 or lre:Lreu_0542 or ntr:B0W44_04475 or lmu:LBLM1_02595 | -
Adp-Ribose Pyrophosphatase | ADPribose + H2O -> AMP + 2 H+ + ribose-5-phosphate | cytosol | 3.6.1.-, 3.6.1.13, 3.6.1.21 | lre:Lreu_0600 | -
Glutamine Ribosylpyrophosphate 5-Phosphate Amidotransferase | H2O + L-Glutamine + PRPP -> PPi + L-Glutamate + H+ + 5-Phosphoribosylamine | cytosol | 2.4.2.14 | lor:AYI71_01550 | -
Phosphoribosylglycinamide Synthetase | Glycine + 5-Phosphoribosylamine + ATP -> GAR + ADP + Phosphate + H+ | cytosol | 6.3.4.13 | lor:AYI71_01570 | -
Adenylokinase | ATP + AMP + H+ <-> 2 ADP | cytosol | 2.7.4.3 | lor:AYI71_00110 | -
ATP:deoxyadenosine 5'-phosphotransferase | Deoxyadenosine + ATP <-> dAMP + ADP + H+ | cytosol | 2.7.1.76 | ljo:LJ_1824 or law:LACWKB8_1816 | -
2'-Deoxyadenosine 5'-monophosphate phosphohydrolase | H2O + dAMP -> Phosphate + Deoxyadenosine | cytosol | 3.1.3.5 | ibu:IB211_02952c or bana:BARAN1_0251 | -

Genes: mmal:CKJ54_13250, dma:DMR_24830, lre:Lreu_0721, lre:Lreu_0572, lai:LAC30SC_07970, lor:AYI71_05110, lor:AYI71_04455, lrt:LRI_1616, jpo:G7058_09485, sbac:BVH56_06790, cace:CACET_c30910, bla:BLA_1002, cmq:B840_02390, lai:LAC30SC_10565, elim:B2M23_06105, mete:tca_01483, tgr:Tgr7_0441, lfe:LAF_1704, kgy:EHF36_08190, lor:AYI71_01510, lre:Lreu_1446, lor:AYI71_01570, lor:AYI71_01530, ljo:LJ_1824, law:LACWKB8_1816, lor:AYI71_01505, lfs:HFV01_24045, aba:Acid345_2395, bof:FQV39_14950, bof:FQV39_14725, ter:Tery_3412, syf:Synpcc7942_2454, lru:HMPREF0538_21910, lor:AYI71_05235, lru:HMPREF0538_21446, lru:HMPREF0538_20554, clo:HMPREF0868_1085, lor:AYI71_15485, alg:AQULUS_20800, lrr:N134_01065, tav:G4V39_10830, lrt:LRI_1600, lor:AYI71_04385, tnr:Thena_1233, taci:TDSAC_1210, dno:DNO_1294, spe:Spro_0722, mur:EQY75_08890, lre:Lreu_0542, ntr:B0W44_04475, lmu:LBLM1_02595, hde:HDEF_0153, dvn:HQ394_03370, bcee:V568_102001, rpa:RPA0753, hhl:Halha_2370, rpc:RPC_4017, fer:FNB15_04195, aol:S58_11700, lrt:LRI_1487, fsy:FsymDg_3445, ceh:CEW89_15740, lre:Lreu_0751, lor:AYI71_05095, lru:HMPREF0538_20181, lre:Lreu_1638, lor:AYI71_15225, lhv:lhe_1873, lho:LOOC260_107320, ibu:IB211_02952c, bana:BARAN1_0251, lrt:LRI_1814, pbk:Back11_21080, ruk:A4V00_16220, lor:AYI71_01555, lor:AYI71_00865, lor:AYI71_05090, lre:Lreu_0600, lru:HMPREF0538_21296, lor:AYI71_01550, lor:AYI71_01515, lor:AYI71_00110

Subsystem: Purine metabolism